One subsystem of filtered-Reactions.tbl (DriesClose/Validation-PaRMMoSaHN), a genome-scale metabolic model of an organism or community that the file does not name: 14 reactions and 4 genes.

1. Adenosine ribohydrolase, EC 3.2.2.1
   H2O + Adenosine → Adenine + D-Ribose  (cytosol)
   Genes: NOEMGP_19175
   KEGG R01245; MetaNetX MNXR95459

2. Xanthosine ribohydrolase, EC 3.2.2.1
   H2O + Xanthosine ⇌ D-Ribose + XAN  (cytosol)
   Genes: NOEMGP_19175
   KEGG R02143; MetaNetX MNXR105245

3. N-D-ribosylpurine ribohydrolase, EC 3.2.2.1
   H2O + Nebularine ⇌ D-Ribose + Purine  (cytosol)
   Genes: NOEMGP_19175
   KEGG R02341; MetaNetX MNXR107451

4. N-D-ribosylpurine ribohydrolase, EC 3.2.2.1
   H2O + Nebularine ⇌ Purine + beta-D-Ribofuranose  (cytosol)
   Genes: NOEMGP_19175

5. Adenosine ribohydrolase, EC 3.2.2.1
   H2O + Adenosine ⇌ Adenine + beta-D-Ribofuranose  (cytosol)
   Genes: NOEMGP_19175

6. Guanosine ribohydrolase, EC 3.2.2.1
   H2O + Guanosine ⇌ Guanine + beta-D-Ribofuranose  (cytosol)
   Genes: NOEMGP_19175

7. Inosine ribohydrolase, EC 3.2.2.1
   H2O + Inosine ⇌ HYXN + beta-D-Ribofuranose  (cytosol)
   Genes: NOEMGP_19175

8. hypoxanthine:NAD+ oxidoreductase, EC 1.17.1.4, 1.1.1.204
   H2O + NAD + HYXN ⇌ H+ + NADH + XAN  (cytosol)
   Genes: (NOEMGP_00290 or NOEMGP_00745) and NOEMGP_00735
   KEGG R01768; MetaNetX MNXR100747

9. xanthine:NAD+ oxidoreductase, EC 1.17.1.4, 1.1.1.204
   H2O + NAD + XAN ⇌ H+ + NADH + Urate  (cytosol)
   Genes: NOEMGP_00290 or NOEMGP_00745
   KEGG R02103; MetaNetX MNXR105225

10. Xanthosine ribohydrolase, EC 3.2.2.1
   H2O + Xanthosine ⇌ XAN + beta-D-Ribofuranose  (cytosol)
   Genes: NOEMGP_19175

11. N-Ribosylnicotinamide ribohydrolase, EC 3.2.2.1
   H2O + N-Ribosylnicotinamide → H+ + D-Ribose + Nicotinamide  (cytosol)
   Genes: NOEMGP_19175
   KEGG R01273; MetaNetX MNXR106899

12. Guanosine ribohydrolase, EC 3.2.2.1
   H2O + Guanosine → D-Ribose + Guanine  (cytosol)
   Genes: NOEMGP_19175
   KEGG R01677; MetaNetX MNXR100392

13. Inosine ribohydrolase, EC 3.2.2.1
   H2O + Inosine → D-Ribose + HYXN  (cytosol)
   Genes: NOEMGP_19175
   KEGG R01770; MetaNetX MNXR100844

14. N-ribosylnicotinamide ribohydrolase, EC 3.2.2.1
   H2O + N-Ribosylnicotinamide → H+ + Nicotinamide + beta-D-Ribofuranose  (cytosol)
   Genes: NOEMGP_19175

Genes: NOEMGP_19175, NOEMGP_00290, NOEMGP_00745, NOEMGP_00735

Subsystem: guanosine nucleotides degradation I